Alternate Carbon Metabolism in an organism or community that the file does not name
Subsystem of 1101 (emmaatlls/git_repository_emma), a genome-scale metabolic model of an organism or community that the file does not name. It holds 155 reactions and 189 genes.
The model file names no subsystems; reactions are grouped by the subsystem or pathway that their identifiers have in BiGG, VMH, KEGG or MetaCyc, so a group may be only a fragment of its pathway.

reaction | equation | compartment | EC | gene rule | PMID
2DDARAA: 2-dehydro-3-deoxy-D-arabinonate Aldolase | 2-dehydro-3-deoxy-D-arabinonate <=> Glycolaldehyde + Pyruvate | cytosol | - | HAOEBK_01321 | -
DDPGALA: 2-dehydro-3-deoxy-6-phosphogalactonate aldolase | 2-Dehydro-3-deoxy-D-galactonate 6-phosphate <=> Glyceraldehyde 3-phosphate + Pyruvate | cytosol | 4.1.2.21, 4.1.2.55 | HAOEBK_02804 | -
TGBPA: Tagatose-bisphosphate aldolase | D-Tagatose 1,6-biphosphate <=> Dihydroxyacetone phosphate + Glyceraldehyde 3-phosphate | cytosol | 4.1.2.40 | HAOEBK_00275 or HAOEBK_01213 | -
ALKP: Alkaline phosphatase | Dihydroxyacetone phosphate + H2O => Dihydroxyacetone + Phosphate | cytosol | 3.1.3.1, 3.1.3.2 | HAOEBK_01451 | -
DHAPT: Dihydroxyacetone phosphotransferase | Dihydroxyacetone + Phosphoenolpyruvate => Dihydroxyacetone phosphate + Pyruvate | cytosol | 2.7.1.121 | HAOEBK_01454 or (HAOEBK_01454 and HAOEBK_01455 and HAOEBK_05418) or (HAOEBK_01455 and HAOEBK_05418 and HAOEBK_05907) or (HAOEBK_01455 and HAOEBK_02651 and HAOEBK_05418 and HAOEBK_05907) | -
FCLPA: L-fuculose 1-phosphate aldolase | L-Fuculose 1-phosphate <=> Dihydroxyacetone phosphate + L-Lactaldehyde | cytosol | 4.1.2.17 | HAOEBK_00203 or HAOEBK_00338 or HAOEBK_03942 | -
G3PD2: Glycerol-3-phosphate dehydrogenase (NADP) | Glycerol 3-phosphate + NADP+ <=> Dihydroxyacetone phosphate + H+ + NADPH | cytosol | 1.1.1.94 | HAOEBK_05610 | -
RMPA: Rhamnulose-1-phosphate aldolase | L-Rhamnulose 1-phosphate <=> Dihydroxyacetone phosphate + L-Lactaldehyde | cytosol | 4.1.2.19 | - | -
LCADi: Lactaldehyde dehydrogenase | H2O + L-Lactaldehyde + NAD+ => 2 H+ + L-Lactate + NADH | cytosol | 1.2.1.22 | HAOEBK_00227 or HAOEBK_00253 or HAOEBK_01014 or HAOEBK_01017 or HAOEBK_01177 or HAOEBK_01699 or HAOEBK_02993 or HAOEBK_04717 or HAOEBK_04852 | -
LCARS: Lacaldehyde reductase (S-propane-1,2-diol forming) | H+ + L-Lactaldehyde + NADH <=> (S)-Propane-1,2-diol + NAD+ | cytosol | 1.1.1.77 | HAOEBK_00475 or HAOEBK_01837 or HAOEBK_03724 | -
MCITL2: Methylisocitrate lyase | Methylisocitrate <=> Pyruvate + Succinate | cytosol | 4.1.3.30 | HAOEBK_02597 or HAOEBK_04569 | -
OCOAT2r: 3-oxoacid CoA-transferase (Succinyl-CoA: 3-methylbutanoate) | 3-Methylbutanoic acid + Succinyl-CoA <=> Isovaleryl-CoA + Succinate | cytosol | - | - | -
MBCOAi: 3-Methylbutanoyl-CoA:(acceptor) 2,3-oxidoreductase | FAD + Isovaleryl-CoA <=> 3-Methylbut-2-enoyl-CoA + FADH2 | cytosol | 1.3.8.4, 1.3.8.7, 1.3.99.10 | HAOEBK_02442 | -
2HH24DDH1: 2hh24dd hydratase | 2-Hydroxyhepta-2-4-dienedioate + H2O => 2,4-Dihydroxyhept-2-enedioate | cytosol | - | HAOEBK_05319 | -
DHEDAA: 2,4-dihydroxyhept-2-ene-1,7-dioic acid aldolase | 2,4-Dihydroxyhept-2-enedioate => Pyruvate + Succinic semialdehyde | cytosol | 4.1.2.52 | HAOEBK_05320 or (HAOEBK_00991 and HAOEBK_05320) or (HAOEBK_01066 and HAOEBK_05320) | -
2INSD: 2-Inosose dehydratase | 2-Inosose => D-2,3-Diketo 4-deoxy-epi-inositol + H2O | cytosol | 4.2.1.44 | HAOEBK_01063 | -
A5PISO: Arabinose-5-phosphate isomerase | D-Ribulose 5-phosphate <=> D-Arabinose 5-phosphate | cytosol | 5.3.1.13 | HAOEBK_05087 or HAOEBK_05340 | -
ACM6PH: N-acetylmuramate 6-phosphate hydrolase | N-acetylmuramate 6-phosphate + H2O => N-Acetyl-D-glucosamine 6-phosphate + D-Lactate | cytosol | 4.2.1.126 | HAOEBK_04433 | -
AGDC: N-acetylglucosamine-6-phosphate deacetylase | N-Acetyl-D-glucosamine 6-phosphate + H2O => Acetate + D-Glucosamine 6-phosphate | cytosol | 3.5.1.25 | HAOEBK_04437 | -
G6PDA: Glucosamine-6-phosphate deaminase | D-Glucosamine 6-phosphate + H2O => D-Fructose 6-phosphate + Ammonium | cytosol | 3.5.99.6 | HAOEBK_01000 | -
F6PP: D-fructose 6-phosphate phosphatase | D-Fructose 6-phosphate + H2O => D-Fructose + Phosphate | cytosol | - | HAOEBK_01996 | -
HEX7: Hexokinase (D-fructose:ATP) | ATP + D-Fructose => ADP + D-Fructose 6-phosphate + H+ | cytosol | 2.7.1.1, 2.7.1.4 | HAOEBK_02318 | -
M1PD: Mannitol-1-phosphate 5-dehydrogenase | D-Mannitol 1-phosphate + NAD+ <=> D-Fructose 6-phosphate + H+ + NADH | cytosol | 1.1.1.17 | - | -
MAN6PI: Mannose-6-phosphate isomerase | D-Mannose 6-phosphate <=> D-Fructose 6-phosphate | cytosol | 5.3.1.8 | HAOEBK_01356 or HAOEBK_05577 | -
SBTPD: Sorbitol-6-phosphate dehydrogenase | NAD+ + D-Sorbitol 6-phosphate <=> D-Fructose 6-phosphate + H+ + NADH | cytosol | 1.1.1.140 | - | -
XYLI2: Xylose isomerase | D-Glucose <=> D-Fructose | cytosol | 5.3.1.5 | HAOEBK_05213 | -
AMANAPEr: N-acetylmannosamine 6-phosphate epimerase | N-Acetyl-D-mannosamine 6-phosphate <=> N-Acetyl-D-glucosamine 6-phosphate | cytosol | 5.1.3.9 | - | -
ADNUC: Adenosine hydrolase | Adenosine + H2O => Adenine + D-Ribose | cytosol | 3.2.2.1, 3.2.2.7, 3.2.2.8 | HAOEBK_02278 or HAOEBK_05233 | -
RBK: Ribokinase | ATP + D-Ribose => ADP + H+ + Alpha-D-Ribose 5-phosphate | cytosol | 2.7.1.15 | HAOEBK_01665 or HAOEBK_02281 | -
PPM: Phosphopentomutase | Alpha-D-Ribose 1-phosphate <=> Alpha-D-Ribose 5-phosphate | cytosol | 5.4.2.2, 5.4.2.7 | HAOEBK_02024 or HAOEBK_05159 | -
R5PP: Ribose 5-phosphate phosphatase | H2O + Alpha-D-Ribose 5-phosphate => Phosphate + D-Ribose | cytosol | - | HAOEBK_01996 | -
ALCD1: Alcohol dehydrogenase (methanol) | Methanol + NAD+ <=> Formaldehyde + H+ + NADH | cytosol | 1.1.1.244 | HAOEBK_00475 | -
ALCD19: Alcohol dehydrogenase (glycerol) | D-Glyceraldehyde + H+ + NADH <=> Glycerol + NAD+ | cytosol | 1.1.1.21, 1.1.1.72 | HAOEBK_00475 or HAOEBK_00697 or HAOEBK_00767 or HAOEBK_04513 or HAOEBK_04717 or HAOEBK_04852 | -
GLYK: Glycerol kinase | ATP + Glycerol => ADP + Glycerol 3-phosphate + H+ | cytosol | 2.7.1.30 | HAOEBK_00685 or HAOEBK_01034 or HAOEBK_04824 | -
G3PT: Glycerol-3-phosphatase | Glycerol 3-phosphate + H2O => Glycerol + Phosphate | cytosol | 3.1.3.2, 3.1.3.21 | HAOEBK_02779 | -
ALCD4: Alcohol dehydrogenase (butanol) | Butanol + NAD+ <=> Butanal + H+ + NADH | cytosol | 1.1.1.- | HAOEBK_00697 or HAOEBK_04513 | -
ALDD4: Aldehyde dehydrogenase (butanal, NAD) | Butanal + H2O + NAD+ => Butyrate (n-C4:0) + 2 H+ + NADH | cytosol | - | HAOEBK_00227 | -
BUTCT: Acetyl-CoA:butyrate-CoA transferase | Acetyl-CoA + Butyrate (n-C4:0) => Acetate + Butanoyl-CoA | cytosol | 2.8.3.8 | HAOEBK_02139 | -
ALDD19xr: Aldehyde dehydrogenase (phenylacetaldehyde, NAD) | H2O + NAD+ + Phenylacetaldehyde <=> 2 H+ + NADH + Phenylacetic acid | cytosol | 1.2.1.39, 1.2.1.5 | HAOEBK_00227 or HAOEBK_00253 or HAOEBK_00951 or HAOEBK_01017 or HAOEBK_01177 or HAOEBK_02993 or HAOEBK_04717 | -
PACCOAL: Phenylacetate-CoA ligase | ATP + CoA + Phenylacetic acid => AMP + Phenylacetyl-CoA + Diphosphate | cytosol | 6.2.1.30 | HAOEBK_05270 | -
PACCOAE: Ring 1,2-phenylacetyl-CoA epoxidase (NADPH) | H+ + NADPH + O2 + Phenylacetyl-CoA => H2O + NADP+ + Ring 1,2-epoxyphenylacetyl-CoA | cytosol | - | (HAOEBK_05277 and HAOEBK_05278 and HAOEBK_05279) or (HAOEBK_05275 and HAOEBK_05276 and HAOEBK_05277 and HAOEBK_05278 and HAOEBK_05279) | -
REPHACCOAI: Ring 1,2-epoxyphenylacetyl-CoA isomerase (oxepin-CoA forming) | Ring 1,2-epoxyphenylacetyl-CoA <=> 2-oxepin-2(3H)-ylideneacetyl-CoA | cytosol | - | HAOEBK_05268 | -
OXCOAHDH: Oxepin-CoA hydrolase/ 3-oxo-5,6-dehydrosuberyl-CoA semialdehyde dehydrogenase (NADP+) | 2-oxepin-2(3H)-ylideneacetyl-CoA + 2 H2O + NADP+ => 3-oxo-5,6-dehydrosuberyl-CoA + 2 H+ + NADPH | cytosol | - | HAOEBK_05273 | -
OXDHCOAT: 3-oxo-5,6-dehydrosuberyl-CoA thiolase | 3-oxo-5,6-dehydrosuberyl-CoA + CoA => 2,3-dehydroadipyl-CoA + Acetyl-CoA | cytosol | 2.3.1.223 | (HAOEBK_02137 and HAOEBK_05268) or (HAOEBK_05268 and HAOEBK_05280) | -
DHACOAH: 2,3-dehydroadipyl-CoA hydratase | 2,3-dehydroadipyl-CoA + H2O <=> (3S)-3-Hydroxyadipyl-CoA | cytosol | 4.2.1.17 | HAOEBK_05240 or HAOEBK_05966 | -
ACACCT: Acetyl-CoA:acetoacetyl-CoA transferase | Acetoacetate + Acetyl-CoA => Acetoacetyl-CoA + Acetate | cytosol | 2.8.3.8, 2.8.3.9 | HAOEBK_05239 | -
HXCT: Acetyl-CoA:hexanoate-CoA transferase | Acetyl-CoA + Hexanoate (n-C6:0) => Acetate + Hexanoyl-CoA (n-C6:0CoA) | cytosol | 2.8.3.8 | HAOEBK_02139 | -
PACOAT: Phenylacetyl-CoA thioesterase | H2O + Phenylacetyl-CoA => CoA + H+ + Phenylacetic acid | cytosol | - | HAOEBK_05269 | -
ALDD3y: Aldehyde dehydrogenase (propanal, NADP) | H2O + NADP+ + Propanal => 2 H+ + NADPH + Propionate (n-C3:0) | cytosol | - | HAOEBK_04717 | -
ACCOAL: Acetate-CoA ligase (ADP-forming) | ATP + CoA + Propionate (n-C3:0) => ADP + Phosphate + Propanoyl-CoA | cytosol | 6.2.1.13 | HAOEBK_05852 | -
PCNO: Propanoyl-CoA:NADP+ 2-oxidoreductase | NADP+ + Propanoyl-CoA <=> H+ + NADPH + Propenoyl-CoA | cytosol | 1.3.1.-, 1.3.1.84 | HAOEBK_05437 | -
PTA2: Phosphate acetyltransferase | Phosphate + Propanoyl-CoA => CoA + Propanoyl phosphate | cytosol | 2.3.1.222, 2.3.1.8 | HAOEBK_01225 or HAOEBK_04140 | -
PPAKr: Propionate kinase | ADP + Propanoyl phosphate <=> ATP + Propionate (n-C3:0) | cytosol | 2.7.2.15 | HAOEBK_01516 | -
ALLTAMH: Allantoate amidohydrolase | Allantoate + 2 H2O + 2 H+ => CO2 + 2 Ammonium + (-)-Ureidoglycolate | cytosol | 3.5.3.9 | HAOEBK_04537 or HAOEBK_04927 or HAOEBK_05334 | -
ALTRH: Altronate hydrolase | D-Altronate => 2-Dehydro-3-deoxy-D-gluconate + H2O | cytosol | 4.2.1.7 | HAOEBK_05142 | -
DDGLK: 2-dehydro-3-deoxygluconokinase | 2-Dehydro-3-deoxy-D-gluconate + ATP => 2-Dehydro-3-deoxy-D-gluconate 6-phosphate + ADP + H+ | cytosol | 2.7.1.178, 2.7.1.45 | HAOEBK_01212 or HAOEBK_04809 | -
AMANK: N-acetyl-D-mannosamine kinase | N-Acetyl-D-mannosamine + ATP => N-Acetyl-D-mannosamine 6-phosphate + ADP + H+ | cytosol | 2.7.1.60 | HAOEBK_01660 or HAOEBK_02429 | -
ARGDr: Arginine deiminase | L-Arginine + H2O => L-Citrulline + Ammonium | cytosol | 3.5.3.6 | HAOEBK_02400 | -
ASCBPL: L-ascorbate 6-phosphate lactonase | L-ascorbate-6-phosphate + H2O => 3-keto-L-gulonate-6-phosphate + H+ | cytosol | 3.1.1.- | HAOEBK_05721 | -
KG6PDC: 3-keto-L-gulonate 6-phosphate decarboxylase | 3-keto-L-gulonate-6-phosphate + H+ => CO2 + L-Xylulose 5-phosphate | cytosol | 4.1.1.85 | - | -
X5PL3E: L-xylulose 5-phosphate 3-epimerase | L-Xylulose 5-phosphate => L-Ribulose 5-phosphate | cytosol | 5.-.-.-, 5.1.3.22 | - | -
RBP4E: L-ribulose-phosphate 4-epimerase | L-Ribulose 5-phosphate <=> D-Xylulose 5-phosphate | cytosol | 5.1.3.4 | - | -
CDGUNPD: 3,5-cyclic-nucleotide phosphodiesterase | Cyclic diguanosine monophosphate + H2O => 5-Phosphoguanylyl(3->5)guanosine + H+ | cytosol | - | HAOEBK_00463 or HAOEBK_00918 or HAOEBK_02775 or HAOEBK_03026 or HAOEBK_04389 or HAOEBK_04702 or HAOEBK_04958 or HAOEBK_05205 | -
CINNDO: Cinnamate dioxygenase | Trans-Cinnamate + H+ + NADH + O2 => Cis-3-(3-carboxyethenyl)-3,5-cyclohexadiene-1,2-diol + NAD+ | cytosol | 1.14.12.19 | HAOEBK_02774 and HAOEBK_04862 | -
DHCIND: 2,3-dihydroxycinnamate dehydrogenase | Cis-3-(3-carboxyethenyl)-3,5-cyclohexadiene-1,2-diol + NAD+ => 2,3-dihydroxicinnamic acid + H+ + NADH | cytosol | 1.3.1.87 | - | -
DHCINDO: 2,3-dihydroxycinnamate 1,2-dioxygenase | 2,3-dihydroxicinnamic acid + O2 => H+ + 2-hydroxy-6-ketononatrienedioate | cytosol | 1.13.11.16 | - | -
HKNTDH: 2-hydroxy-6-ketononotrienedioate hydrolase | H2O + 2-hydroxy-6-ketononatrienedioate => Fumarate + H+ + 2-Oxopent-4-enoate | cytosol | 3.7.1.14 | HAOEBK_00584 | -
OP4ENH: 2-oxopent-4-enoate hydratase | H2O + 2-Oxopent-4-enoate => 4-Hydroxy-2-oxopentanoate | cytosol | 4.2.1.80 | HAOEBK_00324 or HAOEBK_05319 | -
HOPNTAL: 4-hydroxy-2-oxopentanoate aldolase | 4-Hydroxy-2-oxopentanoate => Acetaldehyde + Pyruvate | cytosol | 4.1.2.n4, 4.1.3.39 | - | -
ALDD2x: Aldehyde dehydrogenase (acetaldehyde, NAD) | Acetaldehyde + H2O + NAD+ => Acetate + 2 H+ + NADH | cytosol | 1.2.1.3, 1.2.1.5 | HAOEBK_00071 or HAOEBK_00227 or HAOEBK_00253 or HAOEBK_00951 or HAOEBK_01017 or HAOEBK_01177 or HAOEBK_01699 or HAOEBK_01808 or HAOEBK_02664 or HAOEBK_02993 or HAOEBK_04717 or HAOEBK_04852 or HAOEBK_05259 or HAOEBK_05267 or HAOEBK_05321 | -
ALDD2y: Aldehyde dehydrogenase (acetaldehyde, NADP) | Acetaldehyde + H2O + NADP+ => Acetate + 2 H+ + NADPH | cytosol | 1.2.1.-, 1.2.1.4, 1.2.1.5 | HAOEBK_00660 or HAOEBK_01699 or HAOEBK_02993 or HAOEBK_04717 or HAOEBK_05259 or HAOEBK_05542 | -
CYTDH: Cytidine hydrolase | Cytidine + H2O => Cytosine + D-Ribose | cytosol | 3.2.2.3, 3.2.2.8 | HAOEBK_02278 or HAOEBK_05233 | -
D5KGK: 2-Deoxy-5-Keto-D-gluconate kinase | ATP + 2-Deoxy-5-keto-D-gluconic acid => ADP + 2-Deoxy-5-keto-D-gluconic acid 6-phosphate + H+ | cytosol | 2.7.1.92 | HAOEBK_03205 or HAOEBK_03208 | -
D5KGPA: 2-Deoxy-5-keto-D-gluconate 6-phosphate aldolase | 2-Deoxy-5-keto-D-gluconic acid 6-phosphate => Dihydroxyacetone phosphate + Malonate semialdehyde | cytosol | 4.1.2.29 | - | -
DAPAL: 2,3-diaminopropionate amonnia lyase | 2,3-diaminopropionate + H2O + H+ => 2 Ammonium + Pyruvate | cytosol | 4.3.1.15 | HAOEBK_00044 | -
DKGLCNR1: 2,5-diketo-D-gluconate reductase | 2,5-diketo-D-gluconate + H+ + NADPH => 2-Dehydro-L-gulonate + NADP+ | cytosol | - | HAOEBK_03045 or HAOEBK_05706 | -
2DGULRGy: 2-Dehydro-L-gulonate reductase to gluconate (NADPH) | 2-Dehydro-L-gulonate + H+ + NADPH => D-Gluconate + NADP+ | cytosol | - | - | -
5DKGR: 5-keto-D-gluconate 5-reductase | D-Gluconate + NAD+ <=> 5-Dehydro-D-gluconate + H+ + NADH | cytosol | - | HAOEBK_00496 or HAOEBK_01718 | -
5DGLCNR: 5-dehydro-D-gluconate reductase | 5-Dehydro-D-gluconate + H+ + NADPH => D-Gluconate + NADP+ | cytosol | 1.1.1.69 | HAOEBK_00496 | -
GNK: Gluconokinase | ATP + D-Gluconate => 6-Phospho-D-gluconate + ADP + H+ | cytosol | 2.7.1.12 | HAOEBK_00296 or HAOEBK_00495 | -
GNP: Phosphogluconate phosphatase | 6-Phospho-D-gluconate + H2O => D-Gluconate + Phosphate | cytosol | - | HAOEBK_02930 | -
IDOND: L-idonate 5-dehydrogenase | 5-Dehydro-D-gluconate + H+ + NADH <=> L-Idonate + NAD+ | cytosol | 1.1.1.264, 1.1.1.366 | HAOEBK_00497 | -
IDOND2: L-indonate 5-dehydrogenase (NADP) | 5-Dehydro-D-gluconate + H+ + NADPH => L-Idonate + NADP+ | cytosol | 1.1.1.264 | HAOEBK_00497 | -
DRBK: Deoxyribokinase | ATP + Deoxyribose => 2-Deoxy-D-ribose 5-phosphate + ADP + H+ | cytosol | 2.7.1.15 | HAOEBK_01665 | -
DRPA: Deoxyribose-phosphate aldolase | 2-Deoxy-D-ribose 5-phosphate => Acetaldehyde + Glyceraldehyde 3-phosphate | cytosol | 4.1.2.4 | HAOEBK_02029 | -
PPM2: Phosphopentomutase 2 (deoxyribose) | 2-Deoxy-D-ribose 1-phosphate <=> 2-Deoxy-D-ribose 5-phosphate | cytosol | 5.4.2.7 | HAOEBK_02024 | -
F1PP: D-fructose 1-phosphate phosphatase | D-Fructose 1-phosphate + H2O => D-Fructose + Phosphate | cytosol | - | HAOEBK_01996 | -
FFSD: Beta-fructofuranosidase | H2O + Sucrose 6-phosphate => D-Fructose + D-Glucose 6-phosphate | cytosol | 3.2.1.26 | HAOEBK_00319 | -
FRULYSDG: Fructoselysine phosphate deglycase | Fructoselysine Phosphate + H2O <=> D-Glucose 6-phosphate + L-Lysine | cytosol | - | HAOEBK_01673 | -
PGMT: Phosphoglucomutase | D-Glucose 1-phosphate <=> D-Glucose 6-phosphate | cytosol | 5.4.2.2, 5.4.2.5, 5.4.2.8 | HAOEBK_05159 | -
TRE6PS: Alpha,alpha-trehalose-phosphate synthase (UDP-forming) | D-Glucose 6-phosphate + UDPglucose => H+ + Alpha,alpha'-Trehalose 6-phosphate + UDP | cytosol | 2.4.1.15 | HAOEBK_01917 | -
TRE6PH: Trehalose-6-phosphate hydrolase | H2O + Alpha,alpha'-Trehalose 6-phosphate => D-Glucose 6-phosphate + D-Glucose | cytosol | 3.2.1.122, 3.2.1.93 | HAOEBK_02580 or HAOEBK_04800 | -
TRE6PP: Trehalose-phosphatase | H2O + Alpha,alpha'-Trehalose 6-phosphate => Phosphate + Trehalose | cytosol | 3.1.3.12 | HAOEBK_01516 | -
MTI: Maltose trehalose isomerase | Trehalose <=> Maltose | cytosol | 5.4.99.16 | - | -
FRUK: Fructose-1-phosphate kinase | ATP + D-Fructose 1-phosphate => ADP + D-Fructose 1,6-bisphosphate + H+ | cytosol | 2.7.1.56 | HAOEBK_01665 | -
FRULYSK: Fructoselysine Kinase | ATP + Fructoselysine => ADP + Fructoselysine Phosphate + H+ | cytosol | - | HAOEBK_01672 | -
G2PP: Glycerol-2-phosphate phosphatase | Glycerol 2-phosphate + H2O => Glycerol + Phosphate | cytosol | 3.1.3.19 | HAOEBK_05059 | -
G2PPpp: Glycerol 2-phosphate phosphatase (periplasmic) | Glycerol 2-phosphate + H2O => Glycerol + Phosphate | periplasm | 3.1.3.19 | HAOEBK_01451 | -
GALCTD: Galactarate dehydratase | D-Galactarate => 5-Dehydro-4-deoxy-D-glucarate + H2O | cytosol | 4.2.1.42 | HAOEBK_00057 | -
GLCRAL: 5-dehydro-4-deoxyglucarate aldolase | 5-Dehydro-4-deoxy-D-glucarate => 2-Hydroxy-3-oxopropanoate + Pyruvate | cytosol | 4.1.2.20 | HAOEBK_00991 or HAOEBK_01066 or HAOEBK_05881 | -
HPYRI: Hydroxypyruvate isomerase | Hydroxypyruvate <=> 2-Hydroxy-3-oxopropanoate | cytosol | 5.3.1.22 | HAOEBK_01948 | -
TRSARr: Tartronate semialdehyde reductase | 2-Hydroxy-3-oxopropanoate + H+ + NADH <=> (R)-Glycerate + NAD+ | cytosol | 1.1.1.60 | HAOEBK_01949 | -
GALCTND: Galactonate dehydratase | D-Galactonate => 2-Dehydro-3-deoxy-D-galactonate + H2O | cytosol | 4.2.1.140, 4.2.1.6 | HAOEBK_05140 | -
DDGALK: 2-dehydro-3-deoxygalactonokinase | 2-Dehydro-3-deoxy-D-galactonate + ATP => 2-Dehydro-3-deoxy-D-galactonate 6-phosphate + ADP + H+ | cytosol | 2.7.1.178, 2.7.1.58 | HAOEBK_02805 | -
GLTPD: Galactitol-1-phosphate dehydrogenase | Galactitol 1-phosphate + NAD+ <=> H+ + NADH + D-Tagatose 6-phosphate | cytosol | 1.1.1.251 | HAOEBK_01088 or HAOEBK_01176 | -
PFK_2: Phosphofructokinase | ATP + D-Tagatose 6-phosphate => ADP + H+ + D-Tagatose 1,6-biphosphate | cytosol | 2.7.1.11, 2.7.1.144, 2.7.1.56 | HAOEBK_00275 | -
GUI1: Glucuronate isomerase (D-glucuronate) | D-Glucuronate <=> D-Fructuronate | cytosol | 5.3.1.12 | - | -
MANAO: Mannonate oxidoreductase | D-Mannonate + NAD+ <=> D-Fructuronate + H+ + NADH | cytosol | 1.1.1.57 | HAOEBK_04912 | -
GUI2: Glucuronate isomerase (D-galacturonate) | D-Galacturonate <=> D-Tagaturonate | cytosol | 5.3.1.12 | - | -
TAGURr: Tagaturonate reductase | D-Altronate + NAD+ <=> H+ + NADH + D-Tagaturonate | cytosol | 1.1.1.58 | HAOEBK_05882 | -
HPYRP: 3-phosphohydroxypyruvate phosphatase | 3-Phosphohydroxypyruvate + H2O => Hydroxypyruvate + Phosphate | cytosol | - | HAOEBK_04749 | -
HPYRRx: Hydroxypyruvate reductase (NADH) | H+ + Hydroxypyruvate + NADH => (R)-Glycerate + NAD+ | cytosol | 1.1.1.26, 1.1.1.29, 1.1.1.81 | HAOEBK_01616 or HAOEBK_01993 or HAOEBK_02007 or HAOEBK_05012 | -
HPYRRy: Hydroxypyruvate reductase (NADPH) | H+ + Hydroxypyruvate + NADPH => (R)-Glycerate + NADP+ | cytosol | 1.1.1.79, 1.1.1.81 | HAOEBK_02007 or HAOEBK_05012 or HAOEBK_05251 | -
INOSR: Ketoinositol reductase | 2-Inosose + H+ + NADPH => Myo-Inositol + NADP+ | cytosol | - | HAOEBK_03210 or HAOEBK_04869 | -
LACZpp: B-galactosidase | H2O + Lactose => D-Galactose + D-Glucose | periplasm | 3.2.1.108, 3.2.1.23 | - | -
MALDDH: Malate decarboxylating oxidoreductase (decarboxylating) | D-Malate + NAD+ => CO2 + NADH + Pyruvate | cytosol | 1.1.1.83 | HAOEBK_00336 | -
MCITD: 2-methylcitrate dehydratase | 2-Methylcitrate => Cis-2-Methylaconitate + H2O | cytosol | 4.2.1.79 | - | -
MICITDr: 2-methylisocitrate dehydratase | Cis-2-Methylaconitate + H2O <=> Methylisocitrate | cytosol | 4.2.1.99 | HAOEBK_00489 or HAOEBK_05733 | -
MLTG5: Maltodextrin glucosidase (maltoheptaose) | H2O + Maltoheptaose => D-Glucose + Maltohexaose | cytosol | 3.2.1.20 | HAOEBK_04800 | -
MLTG4: Maltodextrin glucosidase (maltohexaose) | H2O + Maltohexaose => D-Glucose + Maltopentaose | cytosol | 3.2.1.20 | HAOEBK_04800 | -
MLTG3: Maltodextrin glucosidase (maltopentaose) | H2O + Maltopentaose => D-Glucose + Maltotetraose | cytosol | 3.2.1.20, 3.2.1.74 | HAOEBK_04800 | -
MLTG2: Maltodextrin glucosidase (maltotetraose) | H2O + Maltotetraose => D-Glucose + Maltotriose | cytosol | - | HAOEBK_04800 | -
MLTG1: Maltodextrin glucosidase (maltotriose) | H2O + Maltotriose => D-Glucose + Maltose | cytosol | 3.2.1.20 | HAOEBK_04800 | -
MOTS1: Maltooligosyltrehalose synthase (maltotetraose) | Maltotetraose => Maltosyltrehalose | cytosol | - | HAOEBK_05347 | -
MOTH1: Maltooligosyltrehalose trehalohydrolase (maltosyltrehalose) | H2O + Maltosyltrehalose => Maltose + Trehalose | cytosol | - | HAOEBK_05345 | -
MOTS2: Maltooligosyltrehalose synthase (maltopentaose) | Maltopentaose => Maltotriosyltrehalose | cytosol | - | HAOEBK_05347 | -
MOTH2: Maltooligosyltrehalose trehalohydrolase (maltotriosyltrehalose) | H2O + Maltotriosyltrehalose => Maltotriose + Trehalose | cytosol | - | - | -
MOTS3: Maltooligosyltrehalose synthase (maltohexaose) | Maltohexaose => Maltotetraosyltrehalose | cytosol | - | HAOEBK_05347 | -
MOTH3: Maltooligosyltrehalose trehalohydrolase (maltotetraosyltrehalose) | H2O + Maltotetraosyltrehalose => Maltotetraose + Trehalose | cytosol | - | - | -
MMM2: Methylmalonyl-CoA mutase | Succinyl-CoA => (R)-Methylmalonyl-CoA | cytosol | 5.4.99.2 | HAOEBK_03033 and HAOEBK_03034 | -
MME: Methylmalonyl-CoA epimerase | (R)-Methylmalonyl-CoA <=> (S)-Methylmalonyl-CoA | cytosol | 5.1.99.1 | HAOEBK_05633 | -
MNNH: D-mannonate hydrolyase | D-Mannonate => 2-Dehydro-3-deoxy-D-gluconate + H2O | cytosol | 4.2.1.8 | HAOEBK_01042 or HAOEBK_01048 | -
MOTS4: Maltooligosyltrehalose synthase (maltoheptaose) | Maltoheptaose => Maltopentaosyltrehalose | cytosol | - | HAOEBK_05347 | -
MOTH4: Maltooligosyltrehalose trehalohydrolase (maltopentaosyltrehalose) | H2O + Maltopentaosyltrehalose => Maltopentaose + Trehalose | cytosol | - | - | -
PGLYCP: Phosphoglycolate phosphatase | 2-Phosphoglycolate + H2O => Glycolate + Phosphate | cytosol | 3.1.3.18 | HAOEBK_03714 or HAOEBK_04162 or HAOEBK_05325 | -
GLYCTO2: Glycolate oxidase | Glycolate + Ubiquinone-8 => Glyoxylate + Ubiquinol-8 | cytosol | - | HAOEBK_02758 and HAOEBK_02760 | -
GLYTA: Glycine transaminase | L-Glutamate + Glyoxylate => 2-Oxoglutarate + Glycine | cytosol | 2.6.1.4, 2.6.1.44 | HAOEBK_00325 | -
GLYCTO3: Glycolate oxidase | Glycolate + Menaquinone 8 => Glyoxylate + Menaquinol 8 | cytosol | - | HAOEBK_00030 or (HAOEBK_02758 and HAOEBK_02760) | -
GLYCTO4: Glycolate oxidase | 2-Demethylmenaquinone 8 + Glycolate => 2-Demethylmenaquinol 8 + Glyoxylate | cytosol | - | HAOEBK_02758 and HAOEBK_02760 | -
PMANM: Phosphomannomutase | D-Mannose 1-phosphate <=> D-Mannose 6-phosphate | cytosol | 5.4.2.8 | HAOEBK_02077 | -
R5PPpp: Ribose 5-phosphate phosphatase | H2O + Alpha-D-Ribose 5-phosphate => Phosphate + D-Ribose | periplasm | - | HAOEBK_01451 | -
RMI: L-rhamnose isomerase | L-Rhamnose <=> L-Rhamnulose | cytosol | 5.3.1.14 | HAOEBK_02505 | -
RMK: Rhamnulokinase | ATP + L-Rhamnulose => ADP + H+ + L-Rhamnulose 1-phosphate | cytosol | 2.7.1.5 | - | -
RU5PP: Ribulose-5-Phosphate Phosphatase | H2O + D-Ribulose 5-phosphate => Phosphate + D-Ribulose | cytosol | - | HAOEBK_01996 | -
SUCR: Sucrose hydrolyzing enzyme | H2O + Sucrose => D-Fructose + D-Glucose | cytosol | 2.4.1.10, 2.4.1.4, 2.4.1.9, 3.2.1.10, 3.2.1.20, 3.2.1.26, 3.2.1.48 | HAOEBK_00319 or HAOEBK_04800 | -
UDPG4E: UDPglucose 4-epimerase | UDPglucose <=> UDPgalactose | cytosol | 5.1.3.2 | HAOEBK_00457 or HAOEBK_01251 or HAOEBK_02348 or HAOEBK_02411 or HAOEBK_05727 or HAOEBK_06258 | -
URIH: Uridine hydrolase | H2O + Uridine => D-Ribose + Uracil | cytosol | 3.2.2.3 | HAOEBK_02278 or HAOEBK_05233 | -
VCOAD: Acyl-CoA dehydrogenase (pentanoyl-CoA) | FAD + Pentanoyl-CoA <=> FADH2 + Pent-2-enoyl-CoA | cytosol | - | HAOEBK_00205 or HAOEBK_00257 or HAOEBK_01184 or HAOEBK_01292 or HAOEBK_04544 | -
XYLI1: Xylose isomerase | D-Xylose <=> D-Xylulose | cytosol | 5.3.1.5 | HAOEBK_05213 | -
XYLK: Xylulokinase | ATP + D-Xylulose => ADP + H+ + D-Xylulose 5-phosphate | cytosol | 2.7.1.17 | HAOEBK_05214 or HAOEBK_05380 | -
XYLK2: L-xylulokinase | ATP + L-Xylulose => ADP + H+ + L-Xylulose 5-phosphate | cytosol | 2.7.1.53 | HAOEBK_00117 | -
GGGABADr: Gamma-glutamyl-gamma aminobutyric acid dehydrogenase | Gamma-glutamyl-gamma-butyraldehyde + H2O + NADP+ <=> Gamma-glutamyl-gamma aminobutyric acid + 2 H+ + NADPH | cytosol | 1.2.1.- | HAOEBK_05321 | -
GGGABAH: Gamma-glutamyl-gamma-aminobutyric acid hydrolase | Gamma-glutamyl-gamma aminobutyric acid + H2O => 4-Aminobutanoate + L-Glutamate | cytosol | 3.5.1.94 | HAOEBK_01431 or HAOEBK_05179 | -
GGPTRCS: Gamma glutamyl putrescine synthase | ATP + L-Glutamate + Putrescine => ADP + Gamma-glutamyl-putrescine + H+ + Phosphate | cytosol | 6.3.1.11 | HAOEBK_00013 or HAOEBK_00086 or HAOEBK_02587 or HAOEBK_03190 or HAOEBK_05768 | -
GGPTRCO: Gamma glutamyl putrescine oxidase | Gamma-glutamyl-putrescine + H2O + O2 => Gamma-glutamyl-gamma-butyraldehyde + Hydrogen peroxide + Ammonium | cytosol | - | HAOEBK_01669 or HAOEBK_01707 or HAOEBK_02586 or HAOEBK_05769 | -

Genes: HAOEBK_01321, HAOEBK_05319, HAOEBK_01063, HAOEBK_00496, HAOEBK_01718, HAOEBK_05087, HAOEBK_05340, HAOEBK_05239, HAOEBK_05852, HAOEBK_04433, HAOEBK_02278, HAOEBK_05233, HAOEBK_04437, HAOEBK_00475, HAOEBK_00697, HAOEBK_00767, HAOEBK_04513, HAOEBK_04717, HAOEBK_04852, HAOEBK_00227, HAOEBK_00253, HAOEBK_00951, HAOEBK_01017, HAOEBK_01177, HAOEBK_02993, HAOEBK_00071, HAOEBK_01699, HAOEBK_01808, HAOEBK_02664, HAOEBK_05259, HAOEBK_05267, HAOEBK_05321, HAOEBK_00660, HAOEBK_05542, HAOEBK_01451, HAOEBK_04537, HAOEBK_04927, HAOEBK_05334, HAOEBK_05142, HAOEBK_01660, HAOEBK_02429, HAOEBK_02400, HAOEBK_05721, HAOEBK_02139, HAOEBK_00463, HAOEBK_00918, HAOEBK_02775, HAOEBK_03026, HAOEBK_04389, HAOEBK_04702, HAOEBK_04958, HAOEBK_05205, HAOEBK_02774, HAOEBK_04862, HAOEBK_03205, HAOEBK_03208, HAOEBK_00044, HAOEBK_02805, HAOEBK_01212, HAOEBK_04809, HAOEBK_02804, HAOEBK_05240, HAOEBK_05966, HAOEBK_01454, HAOEBK_01455, HAOEBK_05418, HAOEBK_05907, HAOEBK_02651, HAOEBK_05320, HAOEBK_00991, HAOEBK_01066, HAOEBK_03045, HAOEBK_05706, HAOEBK_01665, HAOEBK_02029, HAOEBK_01996, HAOEBK_00203, HAOEBK_00338, HAOEBK_03942, HAOEBK_00319, HAOEBK_01673, HAOEBK_01672, HAOEBK_05059, HAOEBK_05610, HAOEBK_02779, HAOEBK_01000, HAOEBK_00057, HAOEBK_05140, HAOEBK_01431, HAOEBK_05179, HAOEBK_01669, HAOEBK_01707, HAOEBK_02586, HAOEBK_05769, HAOEBK_00013, HAOEBK_00086, HAOEBK_02587, HAOEBK_03190, HAOEBK_05768, HAOEBK_05881, HAOEBK_01088, HAOEBK_01176, HAOEBK_02758, HAOEBK_02760, HAOEBK_00030, HAOEBK_00685, HAOEBK_01034, HAOEBK_04824, HAOEBK_00325, HAOEBK_00296, HAOEBK_00495, HAOEBK_02930, HAOEBK_02318, HAOEBK_00584, HAOEBK_01948, HAOEBK_04749, HAOEBK_01616, HAOEBK_01993, HAOEBK_02007, HAOEBK_05012, HAOEBK_05251, HAOEBK_00497, HAOEBK_03210, HAOEBK_04869, HAOEBK_01014, HAOEBK_01837, HAOEBK_03724, HAOEBK_00336, HAOEBK_01356, HAOEBK_05577, HAOEBK_04912, HAOEBK_02442, HAOEBK_02597, HAOEBK_04569, HAOEBK_00489, HAOEBK_05733, HAOEBK_04800, HAOEBK_05633, HAOEBK_03033, HAOEBK_03034, HAOEBK_01042, HAOEBK_01048, HAOEBK_05345, HAOEBK_05347, HAOEBK_00324, HAOEBK_05273, HAOEBK_02137, HAOEBK_05268, HAOEBK_05280, HAOEBK_05277, HAOEBK_05278, HAOEBK_05279, HAOEBK_05275, HAOEBK_05276, HAOEBK_05270, HAOEBK_05269, HAOEBK_05437, HAOEBK_00275, HAOEBK_03714, HAOEBK_04162, HAOEBK_05325, HAOEBK_05159, HAOEBK_02077, HAOEBK_01516, HAOEBK_02024, HAOEBK_01225, HAOEBK_04140, HAOEBK_02281, HAOEBK_02505, HAOEBK_05882, HAOEBK_01213, HAOEBK_02580, HAOEBK_01917, HAOEBK_01949, HAOEBK_00457, HAOEBK_01251, HAOEBK_02348, HAOEBK_02411, HAOEBK_05727, HAOEBK_06258, HAOEBK_00205, HAOEBK_00257, HAOEBK_01184, HAOEBK_01292, HAOEBK_04544, HAOEBK_05213, HAOEBK_05214, HAOEBK_05380, HAOEBK_00117